Pathway: DNA replication - Allobosea sp. F3-2
KEGG pathway bof03030
Organism: Allobosea sp. F3-2 (Prokaryotes > Bacteria > Alphaproteobacteria > Allobosea)
Derived from the reference map by orthology, which does not show that the pathway is active here.
Class: Genetic Information Processing > Replication and repair

[Genes]
  FQV39_30045: 3'-5' exonuclease [K02342; EC 2.7.7.7]
  FQV39_07760: 3'-5' exonuclease [K02342; EC 2.7.7.7]
  dnaQ (FQV39_19690): DNA polymerase III subunit epsilon [K02342; EC 2.7.7.7]
  dnaE (FQV39_02245): DNA polymerase III subunit alpha [K02337; EC 2.7.7.7]
  FQV39_31465: hypothetical protein [K02337; EC 2.7.7.7]
  FQV39_19210: DNA polymerase III subunit gamma/tau [K02343; EC 2.7.7.7]
  FQV39_02995: DNA polymerase III subunit delta' [K02341; EC 2.7.7.7]
  holA (FQV39_19755): DNA polymerase III subunit delta [K02340; EC 2.7.7.7]
  FQV39_02200: DNA polymerase III subunit chi [K02339; EC 2.7.7.7]
  dnaN (FQV39_28595): DNA polymerase III subunit beta [K02338; EC 2.7.7.7]
  FQV39_18515: DNA polymerase III subunit beta [K02338; EC 2.7.7.7]
  FQV39_02110: replicative DNA helicase [K02314; EC 5.6.2.3]
  FQV39_27480: DNA primase [K02316; EC 2.7.7.101]
  ssb (FQV39_03915): single-stranded DNA-binding protein [K03111]
  rnhA (FQV39_12340): ribonuclease HI [K03469; EC 3.1.26.4]
  FQV39_12160: ribonuclease HII [K03470; EC 3.1.26.4]
  polA (FQV39_18780): DNA polymerase I [K02335; EC 2.7.7.7]
  ligA (FQV39_28190): NAD-dependent DNA ligase LigA [K01972; EC 6.5.1.2]
